One subsystem of Model Exported from COBRA Toolbox (emilpaulitz/PCM), a genome-scale metabolic model of Arabidopsis thaliana: 53 reactions and 18 genes.

- L-Threonine + 0.010049 prot_Q9ZSS6 => 2-Oxobutanoate + Ammonia in the chloroplast. L-threonine ammonia-lyase (2-oxobutanoate-forming) (EC 4.3.1.19), encoded by OMR1.
- NADH + 2 H+, proton + 2-Oxobutanoate + CO2, carbon dioxide + 1.34583 prot_Q9SA14 => D-erythro-3-Methylmalate + NAD+ in the chloroplast. (2R,3S)-3-methylmalate:NAD+ oxidoreductase (EC 1.1.1.85), encoded by IMD3.
- D-erythro-3-Methylmalate + NAD+ + 1.34583 prot_Q9SA14 => NADH + 2 H+, proton + 2-Oxobutanoate + CO2, carbon dioxide in the chloroplast. (2R,3S)-3-methylmalate:NAD+ oxidoreductase (reversible) (EC 1.1.1.85), encoded by IMD3.
- Pyruvate + ThPP, Thiamine pyrophosphate + H+, proton + 0.0269627 prot_O24457 => 2-(alpha-Hydroxyethyl)thiamine diphosphate + CO2, carbon dioxide in the chloroplast. AL synthase (EC 2.2.1.6, 1.2.4.1), encoded by PDH-E1 ALPHA.
- Pyruvate + 2-(alpha-Hydroxyethyl)thiamine diphosphate + 1.25233 prot_P17597 => ThPP, Thiamine pyrophosphate + 2-Acetolactate in the chloroplast. (S)-2-Acetolactate pyruvate-lyase (carboxylating) (reversible) (EC 2.2.1.6), encoded by CSR1.
- Pyruvate + ThPP, Thiamine pyrophosphate + H+, proton + 0.0252886 prot_Q9C6Z3 => 2-(alpha-Hydroxyethyl)thiamine diphosphate + CO2, carbon dioxide in the chloroplast. AL synthase (EC 2.2.1.6, 1.2.4.1), encoded by PDH-E1 BETA.
- NADH + 2 H+, proton + 2-Oxobutanoate + CO2, carbon dioxide + 1.33122 prot_P93832 => D-erythro-3-Methylmalate + NAD+ in the chloroplast. (2R,3S)-3-methylmalate:NAD+ oxidoreductase (EC 1.1.1.85), encoded by IMD2.
- D-erythro-3-Methylmalate + NAD+ + 1.33122 prot_P93832 => NADH + 2 H+, proton + 2-Oxobutanoate + CO2, carbon dioxide in the chloroplast. (2R,3S)-3-methylmalate:NAD+ oxidoreductase (reversible) (EC 1.1.1.85), encoded by IMD2.
- Pyruvate + ThPP, Thiamine pyrophosphate + H+, proton + 0.0251572 prot_O64688 => 2-(alpha-Hydroxyethyl)thiamine diphosphate + CO2, carbon dioxide in the chloroplast. AL synthase (EC 2.2.1.6, 1.2.4.1), encoded by AT2G34590.
- NADH + 2 H+, proton + 2-Oxobutanoate + CO2, carbon dioxide + 1.35549 prot_Q9FMT1 => D-erythro-3-Methylmalate + NAD+ in the chloroplast. (2R,3S)-3-methylmalate:NAD+ oxidoreductase (EC 1.1.1.85), encoded by IMD1.
- D-erythro-3-Methylmalate + NAD+ + 1.35549 prot_Q9FMT1 => NADH + 2 H+, proton + 2-Oxobutanoate + CO2, carbon dioxide in the chloroplast. (2R,3S)-3-methylmalate:NAD+ oxidoreductase (reversible) (EC 1.1.1.85), encoded by IMD1.
- Pyruvate + ThPP, Thiamine pyrophosphate + H+, proton + 0.0414866 prot_P17597 => 2-(alpha-Hydroxyethyl)thiamine diphosphate + CO2, carbon dioxide in the chloroplast. AL synthase (EC 2.2.1.6, 1.2.4.1), encoded by CSR1.
- 2 Pyruvate + H+, proton + 1.25233 prot_P17597 => 2-Acetolactate + CO2, carbon dioxide in the chloroplast. pyruvate:pyruvate acetaldehydetransferase (decarboxylating); (EC 2.2.1.6), encoded by CSR1.
- ThPP, Thiamine pyrophosphate + 2-Acetolactate + 1.3586 prot_P17597 => Pyruvate + 2-(alpha-Hydroxyethyl)thiamine diphosphate in the chloroplast. (S)-2-Acetolactate pyruvate-lyase (carboxylating) (EC 2.2.1.6), encoded by CSR1.
- H2O, water + Pyruvate + [FA0705] CoA 2:0 [Acetyl coenzyme A] + H+, proton + 0.306794 prot_standard => (R)-2-Methylmalate + CoA in the chloroplast. rxn05109 (EC 2.3.3.21), no gene assigned. Evidence and GPR from Uniprot or BRENDA
- (R)-2-Methylmalate + 0.398912 prot_Q94AR8 => H2O, water + 2-Methylmaleate in the chloroplast. (R)-2-methylmalate hydro-lyase (2-methylmaleate-forming) (EC 4.2.1.35), encoded by IIL1. Evidence and GPR from Uniprot or BRENDA
- H2O, water + [FA0705] CoA 2:0 [Acetyl coenzyme A] + 3-Methyl-2-oxobutanoate + 0.0423926 prot_Q9LPR4 => H+, proton + alpha-Isopropylmalate + CoA in the chloroplast. acetyl-CoA:3-methyl-2-oxobutanoate C-acetyltransferase (thioester-hydrolysing, carboxymethyl-forming); (EC 2.3.3.13), encoded by MAML-4.
- alpha-Ketoglutarate, 2-Oxoglutarate + H+, proton + L-Isoleucine + 0.0717944 prot_Q9M401 => Glutamate + (S)-3-Methyl-2-oxopentanoic acid in the chloroplast. L-Isoleucine:2-oxoglutarate aminotransferase (EC 2.6.1.42), encoded by BCAT3.
- Glutamate + 4-Methyl-2-oxopentanoate + 0.17846 prot_Q9M401 => alpha-Ketoglutarate, 2-Oxoglutarate + L-Leucine in the chloroplast. L-Leucine:2-oxoglutarate aminotransferase (reversible) (EC 2.6.1.42), encoded by BCAT3.
- alpha-Ketoglutarate, 2-Oxoglutarate + L-Leucine + 0.103242 prot_Q9M401 => Glutamate + 4-Methyl-2-oxopentanoate in the chloroplast. L-Leucine:2-oxoglutarate aminotransferase (EC 2.6.1.42), encoded by BCAT3.
- Glutamate + 4-Methyl-2-oxopentanoate + 0.180877 prot_Q9FYA6 => alpha-Ketoglutarate, 2-Oxoglutarate + L-Leucine in the chloroplast. L-Leucine:2-oxoglutarate aminotransferase (reversible) (EC 2.6.1.42), encoded by ATBCAT-5.
- alpha-Ketoglutarate, 2-Oxoglutarate + L-Leucine + 0.10464 prot_Q9FYA6 => Glutamate + 4-Methyl-2-oxopentanoate in the chloroplast. L-Leucine:2-oxoglutarate aminotransferase (EC 2.6.1.42), encoded by ATBCAT-5.
- Glutamate + 3-Methyl-2-oxobutanoate + 0.0717944 prot_Q9M401 => alpha-Ketoglutarate, 2-Oxoglutarate + L-Valine in the chloroplast. L-Valine:2-oxoglutarate aminotransferase (reversible) (EC 2.6.1.42), encoded by BCAT3.
- alpha-Ketoglutarate, 2-Oxoglutarate + L-Valine + 0.101563 prot_Q9M401 => Glutamate + 3-Methyl-2-oxobutanoate in the chloroplast. L-Valine:2-oxoglutarate aminotransferase (EC 2.6.1.42), encoded by BCAT3.
- Glutamate + 3-Methyl-2-oxobutanoate + 0.0727666 prot_Q9FYA6 => alpha-Ketoglutarate, 2-Oxoglutarate + L-Valine in the chloroplast. L-Valine:2-oxoglutarate aminotransferase (reversible) (EC 2.6.1.42), encoded by ATBCAT-5.
- alpha-Ketoglutarate, 2-Oxoglutarate + L-Valine + 0.102938 prot_Q9FYA6 => Glutamate + 3-Methyl-2-oxobutanoate in the chloroplast. L-Valine:2-oxoglutarate aminotransferase (EC 2.6.1.42), encoded by ATBCAT-5.
- Glutamate + (S)-3-Methyl-2-oxopentanoic acid + 0.0717944 prot_Q9M401 => alpha-Ketoglutarate, 2-Oxoglutarate + H+, proton + L-Isoleucine in the chloroplast. L-Isoleucine:2-oxoglutarate aminotransferase (reversible) (EC 2.6.1.42), encoded by BCAT3.
- alpha-Ketoglutarate, 2-Oxoglutarate + H+, proton + L-Isoleucine + 0.0727666 prot_Q9FYA6 => Glutamate + (S)-3-Methyl-2-oxopentanoic acid in the chloroplast. L-Isoleucine:2-oxoglutarate aminotransferase (EC 2.6.1.42), encoded by ATBCAT-5.
- Glutamate + (S)-3-Methyl-2-oxopentanoic acid + 0.0727666 prot_Q9FYA6 => alpha-Ketoglutarate, 2-Oxoglutarate + H+, proton + L-Isoleucine in the chloroplast. L-Isoleucine:2-oxoglutarate aminotransferase (reversible) (EC 2.6.1.42), encoded by ATBCAT-5.
- 2 H+, proton + alpha-Isopropylmalate + 0.00019186 prot_Q94AR8 + 9.34296e-05 prot_Q9ZW85 => H2O, water + 2-Isopropylmaleate in the chloroplast. 2-Isopropylmalate hydro-lyase (EC 4.2.1.33), encoded by AT2G43090 and IIL1.
- H2O, water + [FA0705] CoA 2:0 [Acetyl coenzyme A] + 3-Methyl-2-oxobutanoate + 0.0420593 prot_Q9C550 => H+, proton + alpha-Isopropylmalate + CoA in the chloroplast. acetyl-CoA:3-methyl-2-oxobutanoate C-acetyltransferase (thioester-hydrolysing, carboxymethyl-forming); (EC 2.3.3.13), encoded by IMS1.
- 2 H+, proton + (2R,3S)-3-Isopropylmalate + 0.00019186 prot_Q94AR8 + 9.34296e-05 prot_Q9ZW85 => H2O, water + 2-Isopropylmaleate in the chloroplast. 3-Isopropylmalate hydro-lyase (EC 4.2.1.33), encoded by AT2G43090 and IIL1.
- H2O, water + [FA0705] CoA 2:0 [Acetyl coenzyme A] + 3-Methyl-2-oxobutanoate + 0.0340278 prot_Q9FG67 => H+, proton + alpha-Isopropylmalate + CoA in the chloroplast. acetyl-CoA:3-methyl-2-oxobutanoate C-acetyltransferase (thioester-hydrolysing, carboxymethyl-forming); (EC 2.3.3.13), encoded by MAM1.
- H+, proton + (2R,3S)-3-Isopropylmalate + NAD+ + 1.34583 prot_Q9SA14 => NADH + (2S)-2-Isopropyl-3-oxosuccinate in the chloroplast. (2R,3S)-3-isopropylmalate:NAD+ oxidoreductase (EC 1.1.1.85), encoded by IMD3.
- (2S)-2-Isopropyl-3-oxosuccinate + 1.34583 prot_Q9SA14 => H+, proton + 4-Methyl-2-oxopentanoate + CO2, carbon dioxide in the chloroplast. 2-Oxo-4-methyl-3-carboxypentanoate decarboxylation (EC 1.1.1.85), encoded by IMD3.
- H+, proton + (2R,3S)-3-Isopropylmalate + NAD+ + 1.33122 prot_P93832 => NADH + (2S)-2-Isopropyl-3-oxosuccinate in the chloroplast. (2R,3S)-3-isopropylmalate:NAD+ oxidoreductase (EC 1.1.1.85), encoded by IMD2.
- (2S)-2-Isopropyl-3-oxosuccinate + 1.33122 prot_P93832 => H+, proton + 4-Methyl-2-oxopentanoate + CO2, carbon dioxide in the chloroplast. 2-Oxo-4-methyl-3-carboxypentanoate decarboxylation (EC 1.1.1.85), encoded by IMD2.
- H+, proton + (2R,3S)-3-Isopropylmalate + NAD+ + 1.35549 prot_Q9FMT1 => NADH + (2S)-2-Isopropyl-3-oxosuccinate in the chloroplast. (2R,3S)-3-isopropylmalate:NAD+ oxidoreductase (EC 1.1.1.85), encoded by IMD1.
- (2S)-2-Isopropyl-3-oxosuccinate + 1.35549 prot_Q9FMT1 => H+, proton + 4-Methyl-2-oxopentanoate + CO2, carbon dioxide in the chloroplast. 2-Oxo-4-methyl-3-carboxypentanoate decarboxylation (EC 1.1.1.85), encoded by IMD1.
- NADPH + H+, proton + 3-Hydroxy-3-methyl-2-oxobutanoic acid + 3.93901 prot_Q05758 => NADP+ + (R)-2,3-dihydroxy-3-methylbutanoate in the chloroplast. (R)-2,3-Dihydroxy-3-methylbutanoate:NADP+ oxidoreductase (isomerizing) (reversible) (EC 1.1.1.86), encoded by AT3G58610.
- NADP+ + (R)-2,3-dihydroxy-3-methylbutanoate + 3.93901 prot_Q05758 => NADPH + H+, proton + 3-Hydroxy-3-methyl-2-oxobutanoic acid in the chloroplast. (R)-2,3-Dihydroxy-3-methylbutanoate:NADP+ oxidoreductase (isomerizing) (EC 1.1.1.86), encoded by AT3G58610.
- NADPH + H+, proton + (R)-3-Hydroxy-3-methyl-2-oxopentanoate + 3.93901 prot_Q05758 => NADP+ + (R)-2,3-Dihydroxy-3-methylpentanoate in the chloroplast. (R)-2,3-Dihydroxy-3-methylpentanoate:NADP+ oxidoreductase (isomerizing) (reversible) (EC 1.1.1.86), encoded by AT3G58610.
- NADP+ + (R)-2,3-Dihydroxy-3-methylpentanoate + 3.93901 prot_Q05758 => NADPH + H+, proton + (R)-3-Hydroxy-3-methyl-2-oxopentanoate in the chloroplast. (R)-2,3-Dihydroxy-3-methylpentanoate:NADP+ oxidoreductase (isomerizing) (EC 1.1.1.86), encoded by AT3G58610.
- Pyruvate + 2 H+, proton + 2-Oxobutanoate + 1.25233 prot_P17597 => (S)-2-Aceto-2-hydroxybutanoate + CO2, carbon dioxide in the chloroplast. pyruvate:2-oxobutanoate acetaldehydetransferase (decarboxylating) (EC 2.2.1.6), encoded by CSR1.
- (S)-2-Aceto-2-hydroxybutanoate + 3.93901 prot_Q05758 => (R)-3-Hydroxy-3-methyl-2-oxopentanoate in the chloroplast. (S)-2-Aceto-2-hydroxybutanoate:NADP+ oxidoreductase (isomerizing) (EC 1.1.1.86), encoded by AT3G58610.
- (R)-3-Hydroxy-3-methyl-2-oxopentanoate + 3.93901 prot_Q05758 => (S)-2-Aceto-2-hydroxybutanoate in the chloroplast. (S)-2-Aceto-2-hydroxybutanoate:NADP+ oxidoreductase (isomerizing) (reversible) (EC 1.1.1.86), encoded by AT3G58610.
- (R)-2,3-Dihydroxy-3-methylpentanoate + 0.721267 prot_Q9LIR4 => H2O, water + (S)-3-Methyl-2-oxopentanoic acid in the chloroplast. (R)-2,3-Dihydroxy-3-methylpentanoate hydro-lyase (EC 4.2.1.9), encoded by AT3G23940.
- H2O, water + [FA0705] CoA 2:0 [Acetyl coenzyme A] + 3-Methyl-2-oxobutanoate + 0.0340926 prot_Q9FN52 => H+, proton + alpha-Isopropylmalate + CoA in the chloroplast. acetyl-CoA:3-methyl-2-oxobutanoate C-acetyltransferase (thioester-hydrolysing, carboxymethyl-forming); (EC 2.3.3.13), encoded by IMS2.
- H2O, water + 2-Methylmaleate + 0.00507698 prot_Q94AR8 => D-erythro-3-Methylmalate in the chloroplast. 2-methylmaleate hydratase; (EC 4.2.1.35), encoded by IIL1. Evidence and GPR from Uniprot or BRENDA
- H2O, water + 2-Isopropylmaleate + 0.00019186 prot_Q94AR8 + 9.34296e-05 prot_Q9ZW85 => 2 H+, proton + alpha-Isopropylmalate in the chloroplast. 2-Isopropylmalate hydro-lyase (reversible) (EC 4.2.1.33), encoded by AT2G43090 and IIL1.
- H2O, water + 2-Isopropylmaleate + 0.00019186 prot_Q94AR8 + 9.34296e-05 prot_Q9ZW85 => 2 H+, proton + (2R,3S)-3-Isopropylmalate in the chloroplast. 3-Isopropylmalate hydro-lyase (reversible) (EC 4.2.1.33), encoded by AT2G43090 and IIL1.
- H2O, water + 3-Methyl-2-oxobutanoate + 0.721267 prot_Q9LIR4 => (R)-2,3-dihydroxy-3-methylbutanoate in the chloroplast. (R)-2,3-Dihydroxy-3-methylbutanoate hydro-lyase (reversible) (EC 4.2.1.9), encoded by AT3G23940.
- (R)-2,3-dihydroxy-3-methylbutanoate + 0.721267 prot_Q9LIR4 => H2O, water + 3-Methyl-2-oxobutanoate in the chloroplast. (R)-2,3-Dihydroxy-3-methylbutanoate hydro-lyase (EC 4.2.1.9), encoded by AT3G23940.

Genes: PDH-E1 ALPHA, PDH-E1 BETA, AT2G34590, CSR1, IMD3, IMD2, IMD1, OMR1, BCAT3, ATBCAT-5, MAML-4, IMS1, MAM1, IMS2, IIL1, AT2G43090, AT3G58610, AT3G23940

Subsystem: Valine, leucine and isoleucine biosynthesis